Organism: Bos taurus
Category: Metabolic

Summary:
A triglyceride (TG, triacylglycerol, TAG, or triacylglyceride) is an ester derived from glycerol and three fatty acids. Triglycerides are the main constituents of body fat in humans and other animals, as well as vegetable fat. They are also present in the blood to enable the bidirectional transference of adipose fat and blood glucose from the liver, and are a major component of human skin oils (Wikipedia). De novo biosynthesis of triglycerides is also known as the phosphatidic acid pathway, and it is mainly associated with the liver and adipose tissue. All membrane-localized enzymes are coloured dark green in the image. First, dihydroxyacetone phosphate (or glycerone phosphate) from glycolysis is used by the cytosolic enzyme glycerol-3-phosphate dehydrogenase [NAD(+)] to synthesize sn-glycerol 3-phosphate. Second, the mitochondrial outer membrane enzyme glycerol-3-phosphate acyltransferase esterifies an acyl-group to the sn-1 position of sn-glycerol 3-phosphate to form 1-acyl-sn-glycerol 3-phosphate (lysophosphatidic acid or LPA). The next three steps are localized to the endoplasmic reticulum membrane. The enzyme 1-acyl-sn-glycerol-3-phosphate acyltransferase converts LPA into phosphatidic acid (1,2-diacyl-sn-glycerol 3-phosphate) by esterifying an acyl-group to the sn-2 position of the glycerol backbone. Next, magnesium-dependent phosphatidate phosphatase catalyzes the conversion of phosphatidic acid into diacylglycerol. Last, the enzyme diacylglycerol O-acyltransferase synthesizes triacylglycerol from diacylglycerol and a fatty acyl-CoA.

Steps:
1. NADH + Dihydroxyacetone phosphate + Hydrogen Ion => NAD + Glycerol 3-phosphate; enzyme: Glycerol-3-phosphate dehydrogenase [NAD(+)], cytoplasmic (GPD1)
2. Pentadecanoyl-CoA + Glycerol 3-phosphate => Coenzyme A + LPA(15:0/0:0); enzyme: Dihydroxyacetone phosphate acyltransferase (GNPAT)
3. Transport: LPA(15:0/0:0) [Mitochondrial Outer Membrane] => LPA(15:0/0:0) [Endoplasmic Reticulum Membrane]
4. Gondoyl-CoA + LPA(15:0/0:0) => Coenzyme A + PA(15:0/20:1(11Z)); enzyme: 1-acyl-sn-glycerol-3-phosphate acyltransferase alpha (AGPAT1)
5. Water + PA(15:0/20:1(11Z)) => DG(15:0/20:1(11Z)/0:0) + Phosphate; enzyme: Lipin 1 (LPIN1)
6. DG(15:0/20:1(11Z)/0:0) + Erucoyl-CoA => Coenzyme A + TG(15:0/20:1(11Z)/22:1(13Z)); enzyme: Diacylglycerol O-acyltransferase 1 (DGAT1)

Linked pathways:
Glycolysis via Dihydroxyacetone phosphate

Proteins:
Glycerol-3-phosphate dehydrogenase [NAD(+)], cytoplasmic (GPD1, Q5EA88); Dihydroxyacetone phosphate acyltransferase (GNPAT, A4IF87); Lipin 1 (LPIN1, E1BPE8); Diacylglycerol O-acyltransferase 1 (DGAT1, Q8MK44); 1-acyl-sn-glycerol-3-phosphate acyltransferase alpha (AGPAT1, Q95JH2)

Metabolites:
Coenzyme A; DG(15:0/20:1(11Z)/0:0); Dihydroxyacetone phosphate; Erucoyl-CoA; Glycerol 3-phosphate; Gondoyl-CoA; Hydrogen Ion; LPA(15:0/0:0); NAD; NADH; PA(15:0/20:1(11Z)); Pentadecanoyl-CoA; Phosphate; TG(15:0/20:1(11Z)/22:1(13Z)); Water

Pathway: De Novo Triacylglycerol Biosynthesis TG(15:0/20:1(11Z)/22:1(13Z)) (SMP0073743, PW074759)